AGORA2 Escherichia albertii TW11588: Plant polysaccharide degradation
Organism: Escherichia albertii TW11588
3 reactions and 1 gene.

1. a-galactosidase (melibiose), EC 3.2.1.22
   H2O + Melibiose -> D-Galactose + D-glucose  (cytosol)
   Genes: ESO_RS0103605
   MetaNetX MNXR93706

2. a-galactosidase (stachyose), EC 3.2.1.22
   H2O + Stachyose <-> D-Galactose + Raffinose  (cytosol)
   Genes: ESO_RS0103605
   MetaNetX MNXR35877

3. Raffinose galactohydrolase, EC 3.2.1.22
   H2O + Raffinose -> D-Galactose + Sucrose  (cytosol)
   Genes: ESO_RS0103605
   MetaNetX MNXR32322